One subsystem of Staphylococcus_epidermidis (RamanLab/Metabolic-Modelling-of-the-ISS-Microbiome), a genome-scale metabolic model of Staphylococcus epidermidis: 4 reactions and 7 genes.
The model file names no subsystems; reactions are grouped by the subsystem or pathway that their identifiers have in BiGG, VMH, KEGG or MetaCyc, so a group may be only a fragment of its pathway.

- H2O + Lactose-6-phosphate → beta-D-Glucose + 6-Phospho-D-galactose in the cytosol. Lactose 6-phosphate 6-phosphogalactohydrolase (EC 3.2.1.85), encoded by SE1781. Rhea 42407; KEGG R03256, R06110; MetaNetX MNXR108051.
- 6-Phospho-D-galactose ⇌ D-Tagatose 6-phosphate in the cytosol. D-Galactose 6-phosphate ketol-isomerase (EC 5.3.1.26), encoded by SE1787 or SE1786. Rhea 13036; KEGG R03240; MetaNetX MNXR108042.
- ATP + D-Tagatose 6-phosphate ⇌ ADP + H+ + D-Tagatose 1,6-biphosphate in the cytosol. ATP:D-tagatose-6-phosphate 1-phosphotransferase (EC 2.7.1.11, 2.7.1.144, 2.7.1.56), encoded by (SE0471 and SE1785) or SE1374. Rhea 12423, 12421; KEGG R03236; MetaNetX MNXR102509.
- D-Tagatose 1,6-biphosphate ⇌ Glycerone-phosphate + Glyceraldehyde3-phosphate in the cytosol. D-tagatose 1,6-bisphosphate D-glyceraldehyde-3-phosphate-lyase (glycerone-phosphate-forming) (EC 4.1.2.40), encoded by SE1784. Rhea 22949, 22951; KEGG R01069; MetaNetX MNXR104798.

Genes: SE0471, SE1785, SE1374, SE1784, SE1787, SE1786, SE1781

Subsystem: Galactose metabolism